One subsystem of Bacillus_thermoamylovorans (opencobra/cobratoolbox), a genome-scale metabolic model of Caldibacillus thermoamylovorans: 191 reactions and 159 genes (part 1 of 2).

1. 1,2 diacylglycerol transport (extracellular to cytoplasm, n-C18:0)
   1,2-Diacyl-sn-glycerol (dioctadecanoyl, n-C18:0) [extracellular space] -> 1,2-Diacyl-sn-glycerol (dioctadecanoyl, n-C18:0) [cytosol]

2. S-Propane-1,2-diol facilitated transport
   (S)-propane-1,2-diol [extracellular space] <-> (S)-propane-1,2-diol [cytosol]

3. meso-2,6-Diaminoheptanedioate transport via proton symport, reversible
   meso-2,6-Diaminoheptanedioate [extracellular space] + H+ [extracellular space] <-> meso-2,6-Diaminoheptanedioate [cytosol] + H+ [cytosol]

4. 2-Demethylmenaquinone 8 uptake via ABC transporter
   2-Demethylmenaquinone 8 [extracellular space] + ATP [cytosol] + H2O [cytosol] -> 2-Demethylmenaquinone 8 [cytosol] + ADP [cytosol] + H+ [cytosol] + phosphate [cytosol]

5. 2-Oxobutanoate transport via proton symport, reversible
   2-Oxobutanoate [extracellular space] + H+ [extracellular space] <-> 2-Oxobutanoate [cytosol] + H+ [cytosol]

6. 3-Methyl-2-oxopentanoate transport via proton symport reversible
   3-methyl-2-oxopentanoate [extracellular space] + H+ [extracellular space] <-> 3-methyl-2-oxopentanoate [cytosol] + H+ [cytosol]

7. 4-aminobenzoic acid transport via proton symport
   4-Aminobenzoate [extracellular space] + H+ [extracellular space] -> 4-Aminobenzoate [cytosol] + H+ [cytosol]

8. 4-Hydroxybenzoate transport via proton symport
   4-hydroxybenzoate [extracellular space] + H+ [extracellular space] <-> 4-hydroxybenzoate [cytosol] + H+ [cytosol]

9. Acetoacetate Transport via Proton Symport
   acetoacetate [extracellular space] + H+ [extracellular space] <-> acetoacetate [cytosol] + H+ [cytosol]
   Genes: g.239847.CDS.1505

10. Acetaldehyde Reversible Transport
   acetaldehyde [extracellular space] <-> acetaldehyde [cytosol]

11. acgam[c] transport via proton symport
   N-acetyl-D-glucosamine [extracellular space] + H+ [extracellular space] <-> N-acetyl-D-glucosamine [cytosol] + H+ [cytosol]

12. N-Acetyl-D-glucosamine transport via PEP:Pyr PTS
   N-acetyl-D-glucosamine [extracellular space] + Phosphoenolpyruvate [cytosol] -> N-acetyl-D-glucosamine 6-phosphate(2-) [cytosol] + pyruvate [cytosol]
   Genes: g.239847.CDS.734 and (g.239847.CDS.1373 or g.239847.CDS.383) and unknown genes

13. Acetate Reversible Transport via Proton Symport
   acetate [extracellular space] + H+ [extracellular space] <-> acetate [cytosol] + H+ [cytosol]

14. adenine transport in via proton symport, reversible
   Adenine [extracellular space] + H+ [extracellular space] <-> Adenine [cytosol] + H+ [cytosol]

15. Adenosylcobalamin transport via ABC system
   Adenosylcobalamin [extracellular space] + ATP [cytosol] + H2O [cytosol] -> Adenosylcobalamin [cytosol] + ADP [cytosol] + H+ [cytosol] + phosphate [cytosol]
   Genes: g.239847.CDS.2904 and g.239847.CDS.2035 and (g.239847.CDS.2511 or g.239847.CDS.1333)

16. L-alanyl-L-aspartate transport via ABC system
   L-alanyl-L-aspartate [extracellular space] + ATP [cytosol] + H2O [cytosol] -> ADP [cytosol] + L-alanyl-L-aspartate [cytosol] + H+ [cytosol] + phosphate [cytosol]
   Genes: (g.239847.CDS.3375 or g.239847.CDS.3232 or g.239847.CDS.1998 or g.239847.CDS.3222) or (g.239847.CDS.1038 or g.239847.CDS.3602) or g.239847.CDS.3070 or (g.239847.CDS.3085 or g.239847.CDS.1494 or g.239847.CDS.3088 or g.239847.CDS.3170 or g.239847.CDS.1388 or g.239847.CDS.1025)

17. L-alanyl-L-glutamine transport via ABC system
   L-alanyl-L-glutamine [extracellular space] + ATP [cytosol] + H2O [cytosol] -> ADP [cytosol] + L-alanyl-L-glutamine [cytosol] + H+ [cytosol] + phosphate [cytosol]
   Genes: (g.239847.CDS.3375 or g.239847.CDS.3232 or g.239847.CDS.1998 or g.239847.CDS.3222) or (g.239847.CDS.1038 or g.239847.CDS.3602) or g.239847.CDS.3070 or (g.239847.CDS.3085 or g.239847.CDS.3088 or g.239847.CDS.1494 or g.239847.CDS.1388 or g.239847.CDS.3170 or g.239847.CDS.1025)

18. L-alanyl-L-glutamate transport via ABC system
   L-alanyl-L-glutamate [extracellular space] + ATP [cytosol] + H2O [cytosol] -> ADP [cytosol] + L-alanyl-L-glutamate [cytosol] + H+ [cytosol] + phosphate [cytosol]
   Genes: (g.239847.CDS.3232 or g.239847.CDS.3375 or g.239847.CDS.3222 or g.239847.CDS.1998) or (g.239847.CDS.1038 or g.239847.CDS.3602) or g.239847.CDS.3070 or (g.239847.CDS.3170 or g.239847.CDS.1388 or g.239847.CDS.1025 or g.239847.CDS.3085 or g.239847.CDS.1494 or g.239847.CDS.3088)

19. L-alanylglycine transport via ABC system
   L-alanylglycine [extracellular space] + ATP [cytosol] + H2O [cytosol] -> ADP [cytosol] + L-alanylglycine [cytosol] + H+ [cytosol] + phosphate [cytosol]
   Genes: (g.239847.CDS.3375 or g.239847.CDS.3232 or g.239847.CDS.1998 or g.239847.CDS.3222) or (g.239847.CDS.3602 or g.239847.CDS.1038) or g.239847.CDS.3070 or (g.239847.CDS.1494 or g.239847.CDS.3088 or g.239847.CDS.3085 or g.239847.CDS.1025 or g.239847.CDS.3170 or g.239847.CDS.1388)

20. L-alanyl-L-histidine transport via ABC system
   L-alanyl-L-histidine [extracellular space] + ATP [cytosol] + H2O [cytosol] -> ADP [cytosol] + L-alanyl-L-histidine [cytosol] + H+ [cytosol] + phosphate [cytosol]
   Genes: (g.239847.CDS.1998 or g.239847.CDS.3222 or g.239847.CDS.3232 or g.239847.CDS.3375) or (g.239847.CDS.1038 or g.239847.CDS.3602) or g.239847.CDS.3070 or (g.239847.CDS.3085 or g.239847.CDS.3088 or g.239847.CDS.1494 or g.239847.CDS.1388 or g.239847.CDS.3170 or g.239847.CDS.1025)

21. L-alanyl-L-leucine transport via ABC system
   L-alanyl-L-leucine [extracellular space] + ATP [cytosol] + H2O [cytosol] -> ADP [cytosol] + L-alanyl-L-leucine [cytosol] + H+ [cytosol] + phosphate [cytosol]
   Genes: (g.239847.CDS.1998 or g.239847.CDS.3222 or g.239847.CDS.3232 or g.239847.CDS.3375) or (g.239847.CDS.1038 or g.239847.CDS.3602) or g.239847.CDS.3070 or (g.239847.CDS.3085 or g.239847.CDS.1494 or g.239847.CDS.3088 or g.239847.CDS.3170 or g.239847.CDS.1388 or g.239847.CDS.1025)

22. L-alanyl-L-threonine transport via ABC system
   L-alanyl-L-threonine [extracellular space] + ATP [cytosol] + H2O [cytosol] -> ADP [cytosol] + L-alanyl-L-threonine [cytosol] + H+ [cytosol] + phosphate [cytosol]
   Genes: (g.239847.CDS.3222 or g.239847.CDS.1998 or g.239847.CDS.3375 or g.239847.CDS.3232) or (g.239847.CDS.1038 or g.239847.CDS.3602) or g.239847.CDS.3070 or (g.239847.CDS.3088 or g.239847.CDS.1494 or g.239847.CDS.3085 or g.239847.CDS.1025 or g.239847.CDS.1388 or g.239847.CDS.3170)

23. L-Alanine Reversible Transport via Proton Symport
   L-alanine [extracellular space] + H+ [extracellular space] <-> L-alanine [cytosol] + H+ [cytosol]

24. Alanine-Sodium symporter
   L-alanine [extracellular space] + Sodium [extracellular space] <-> L-alanine [cytosol] + Sodium [cytosol]
   Genes: g.239847.CDS.1456

25. arbutin transport via PEP:Pyr PTS
   Arbutin [extracellular space] + Phosphoenolpyruvate [cytosol] -> Arbutin 6-phosphate [cytosol] + pyruvate [cytosol]
   Genes: (g.239847.CDS.383 or g.239847.CDS.1373) and (g.239847.CDS.299 or g.239847.CDS.3007 or g.239847.CDS.3516) and g.239847.CDS.734 and (g.239847.CDS.299 or g.239847.CDS.3007 or g.239847.CDS.3516) and (g.239847.CDS.3007 or g.239847.CDS.3516 or g.239847.CDS.299)

26. L-arabinose transport via ABC system, EC 3.6.3.17
   L-arabinose [extracellular space] + ATP [cytosol] + H2O [cytosol] -> ADP [cytosol] + L-arabinose [cytosol] + H+ [cytosol] + phosphate [cytosol]
   Genes: (unknown gene and (g.239847.CDS.3140 or g.239847.CDS.3281) and (g.239847.CDS.3654 or g.239847.CDS.3599)) or g.239847.CDS.321 or g.239847.CDS.868 or g.239847.CDS.579

27. L arginine transport in via proton symport
   L-argininium(1+) [extracellular space] + H+ [extracellular space] -> L-argininium(1+) [cytosol] + H+ [cytosol]

28. Y+Lat2 Utilized Transport
   L-argininium(1+) [extracellular space] + Ornithine [cytosol] <-> L-argininium(1+) [cytosol] + Ornithine [extracellular space]
   Genes: g.239847.CDS.1597 or g.239847.CDS.1122

29. arsenobetaine transport in via ABC system
   Arsenobetaine [extracellular space] + ATP [cytosol] + H2O [cytosol] -> ADP [cytosol] + Arsenobetaine [cytosol] + H+ [cytosol] + phosphate [cytosol]
   Genes: g.239847.CDS.141 and unknown genes

30. L-asparagine reversible transport via proton symport
   L-asparagine [extracellular space] + H+ [extracellular space] <-> L-asparagine [cytosol] + H+ [cytosol]

31. L-aspartate reversible transport via proton symport
   L-aspartate(1-) [extracellular space] + H+ [extracellular space] <-> L-aspartate(1-) [cytosol] + H+ [cytosol]

32. Transport of (R)-3-hydroxybutanoate [extraorganism-cytosol](passive)
   (R)-3-hydroxybutyrate [extracellular space] <-> (R)-3-hydroxybutyrate [cytosol]
   Genes: g.239847.CDS.3399

33. Biotin transport via ABC system
   ATP [cytosol] + Biotin [extracellular space] + H2O [cytosol] -> ADP [cytosol] + Biotin [cytosol] + H+ [cytosol] + phosphate [cytosol]
   Genes: g.239847.CDS.2708 or g.239847.CDS.2285

34. butanesulfonate transport via ABC system
   ATP [cytosol] + butanesulfonate [extracellular space] + H2O [cytosol] -> ADP [cytosol] + butanesulfonate [cytosol] + H+ [cytosol] + phosphate [cytosol]
   Genes: g.239847.CDS.1409 and g.239847.CDS.1665 and g.239847.CDS.1497

35. Butyrate transport via proton symport
   butyrate [extracellular space] + H+ [extracellular space] -> butyrate [cytosol] + H+ [cytosol]
   Genes: g.239847.CDS.1505

36. Calcium transport via proton antiport, irreversible
   calcium(2+) [extracellular space] + H+ [cytosol] -> calcium(2+) [cytosol] + H+ [extracellular space]
   Genes: unknown gene

37. Cob(1)alamin transport via ABC system, EC 3.6.3.33
   ATP [cytosol] + Cob(I)alamin [extracellular space] + H2O [cytosol] -> ADP [cytosol] + Cob(I)alamin [cytosol] + H+ [cytosol] + phosphate [cytosol]
   Genes: g.239847.CDS.2904 and (g.239847.CDS.2511 or g.239847.CDS.1333) and g.239847.CDS.2035 and unknown gene

38. Cob(II)alamin transport via ABC system
   ATP [cytosol] + Cob(II)alamin [extracellular space] + H2O [cytosol] -> ADP [cytosol] + Cob(II)alamin [cytosol] + H+ [cytosol] + phosphate [cytosol]
   Genes: g.239847.CDS.2904 and g.239847.CDS.2035 and (g.239847.CDS.1333 or g.239847.CDS.2511)

39. cadmium transport out via ABC system, EC 3.6.3.3, 3.6.3.46
   ATP [cytosol] + Cadmium [cytosol] + H2O [cytosol] -> ADP [cytosol] + Cadmium [extracellular space] + H+ [cytosol] + phosphate [cytosol]
   Genes: g.239847.CDS.259 or g.239847.CDS.809 or g.239847.CDS.3447

40. cadmium transport out via antiport, reversible
   Cadmium [cytosol] + H+ [extracellular space] + potassium [extracellular space] <-> Cadmium [extracellular space] + H+ [cytosol] + potassium [cytosol]
   Genes: g.239847.CDS.1956 or g.239847.CDS.1844

41. potassium proton antiporter
   H+ [extracellular space] + potassium [cytosol] <-> H+ [cytosol] + potassium [extracellular space]
   Genes: g.239847.CDS.1465 or (g.239847.CDS.1944 or g.239847.CDS.2874 or g.239847.CDS.2724)

42. Zinc transport out via antiport
   H+ [extracellular space] + potassium [extracellular space] + Zinc [cytosol] <-> H+ [cytosol] + potassium [cytosol] + Zinc [extracellular space]
   Genes: g.239847.CDS.1956 or g.239847.CDS.1844

43. zinc transport via ABC system, EC 3.6.3.5
   ATP [cytosol] + H2O [cytosol] + Zinc [extracellular space] -> ADP [cytosol] + H+ [cytosol] + phosphate [cytosol] + Zinc [cytosol]
   Genes: g.239847.CDS.2402 and g.239847.CDS.2314 and g.239847.CDS.2608

44. cellobiose transport via PEPPyr PTS
   cellobiose [extracellular space] + Phosphoenolpyruvate [cytosol] -> 6-Phospho-beta-D-glucosyl-(1,4)-D-glucose [cytosol] + pyruvate [cytosol]
   Genes: ((g.239847.CDS.2610 or g.239847.CDS.3212) and (g.239847.CDS.3332 or g.239847.CDS.2618 or g.239847.CDS.2131)) or (g.239847.CDS.3074 or g.239847.CDS.2476)

45. L-cysteinylglycine transport via ABC system
   ATP [cytosol] + L-cysteinylglycine [extracellular space] + H2O [cytosol] -> ADP [cytosol] + L-cysteinylglycine [cytosol] + H+ [cytosol] + phosphate [cytosol]
   Genes: (g.239847.CDS.3375 or g.239847.CDS.3232 or g.239847.CDS.1998 or g.239847.CDS.3222) or (g.239847.CDS.3602 or g.239847.CDS.1038) or g.239847.CDS.3070 or (g.239847.CDS.3170 or g.239847.CDS.1388 or g.239847.CDS.1025 or g.239847.CDS.3085 or g.239847.CDS.1494 or g.239847.CDS.3088)

46. CO2 Transporter via Diffusion
   CO2 [extracellular space] <-> CO2 [cytosol]
   Genes: unknown gene

47. cobalt transport in/out via permease (no H+)
   Co2+ [cytosol] <-> Co2+ [extracellular space]
   Genes: g.239847.CDS.353 or g.239847.CDS.3610

48. cytosine transport in via proton symport
   cytosine [extracellular space] + H+ [extracellular space] -> cytosine [cytosol] + H+ [cytosol]

49. Crotono-betaine ABC transport
   ATP [cytosol] + crotonobetaine [extracellular space] + H2O [cytosol] -> ADP [cytosol] + crotonobetaine [cytosol] + H+ [cytosol] + phosphate [cytosol]
   Genes: unknown gene and g.239847.CDS.141 and unknown gene

50. L-cysteine reversible transport via proton symport
   L-cysteine [extracellular space] + H+ [extracellular space] <-> L-cysteine [cytosol] + H+ [cytosol]

51. Cytidine Transport in via Proton Symport, Reversible
   Cytidine [extracellular space] + H+ [extracellular space] <-> Cytidine [cytosol] + H+ [cytosol]

52. diacetyl transport out via proton antiport
   Diacetyl [cytosol] + H+ [extracellular space] -> Diacetyl [extracellular space] + H+ [cytosol]

53. deoxyadenosine transport in via proton symport reversible
   2-deoxyadenosine [extracellular space] + H+ [extracellular space] <-> 2-deoxyadenosine [cytosol] + H+ [cytosol]

54. D-Alanine Transport via Proton Symport
   D-alanine [extracellular space] + H+ [extracellular space] <-> D-alanine [cytosol] + H+ [cytosol]
   Genes: (g.239847.CDS.485 or g.239847.CDS.608) or ((g.239847.CDS.485 or g.239847.CDS.608) and unknown gene)

55. deoxycytidine transport in via proton symport reversible
   Deoxycytidine [extracellular space] + H+ [extracellular space] <-> Deoxycytidine [cytosol] + H+ [cytosol]

56. 2-dehydro-3-deoxy-D-gluconate transport via proton symport, reversible
   2-Dehydro-3-deoxy-D-gluconate [extracellular space] + H+ [extracellular space] <-> 2-Dehydro-3-deoxy-D-gluconate [cytosol] + H+ [cytosol]
   Genes: g.239847.CDS.3094

57. Deoxyguanosine transport via proton symport reversible
   Deoxyguanosine [extracellular space] + H+ [extracellular space] <-> Deoxyguanosine [cytosol] + H+ [cytosol]

58. Deoxyribose transport via ABC system
   ATP [cytosol] + 2-deoxy-D-ribose [extracellular space] + H2O [cytosol] -> ADP [cytosol] + 2-deoxy-D-ribose [cytosol] + H+ [cytosol] + phosphate [cytosol]
   Genes: g.239847.CDS.933 and unknown genes

59. d_Serine transport via proton symport
   H+ [extracellular space] + D-serine [extracellular space] <-> H+ [cytosol] + D-serine [cytosol]
   Genes: g.239847.CDS.485 or g.239847.CDS.608

60. ethanesulfonate transport via ABC system
   ATP [cytosol] + ethanesulfonate [extracellular space] + H2O [cytosol] -> ADP [cytosol] + ethanesulfonate [cytosol] + H+ [cytosol] + phosphate [cytosol]
   Genes: g.239847.CDS.1665 and g.239847.CDS.1409 and g.239847.CDS.1497

61. Ethanol Reversible Transport
   ethanol [extracellular space] <-> ethanol [cytosol]

62. iron (II) transport via ABC system
   ATP [cytosol] + Fe2+ [extracellular space] + H2O [cytosol] -> ADP [cytosol] + Fe2+ [cytosol] + H+ [cytosol] + phosphate [cytosol]
   Genes: g.239847.CDS.984

63. Fe2 NAD oxidoreductase
   2 Fe2+ + H+ + NAD+ <-> 2 Fe3+ + NADH  (cytosol)
   Genes: g.239847.CDS.2779 or g.239847.CDS.721

64. iron (III) transport via ABC system, EC 3.6.3.30
   ATP [cytosol] + Fe3+ [extracellular space] + H2O [cytosol] -> ADP [cytosol] + Fe3+ [cytosol] + H+ [cytosol] + phosphate [cytosol]
   Genes: unknown gene

65. formate transport in via proton symport
   Formate [extracellular space] + H+ [extracellular space] <-> Formate [cytosol] + H+ [cytosol]

66. D-fructose transport via PEP:Pyr PTS
   D-Fructose [extracellular space] + Phosphoenolpyruvate [cytosol] -> D-Fructose 1-phosphate [cytosol] + pyruvate [cytosol]
   Genes: g.239847.CDS.734 and (g.239847.CDS.3163 or g.239847.CDS.3373 or g.239847.CDS.1736 or g.239847.CDS.3386) and (g.239847.CDS.1373 or g.239847.CDS.383) and (g.239847.CDS.3373 or g.239847.CDS.1736) and (g.239847.CDS.3373 or g.239847.CDS.3555 or g.239847.CDS.1736)

67. Galactitol transport via PEP:Pyr PTS
   galactitol [extracellular space] + Phosphoenolpyruvate [cytosol] -> Galactitol 1-phosphate [cytosol] + pyruvate [cytosol]
   Genes: g.239847.CDS.734 and g.239847.CDS.1946 and (g.239847.CDS.1373 or g.239847.CDS.383) and g.239847.CDS.1545 and g.239847.CDS.1769

68. D-galactose transport via ABC system, EC 3.6.3.17
   ATP [cytosol] + D-Galactose [extracellular space] + H2O [cytosol] -> ADP [cytosol] + D-Galactose [cytosol] + H+ [cytosol] + phosphate [cytosol]

69. D-glucosamine transport via PEP:Pyr PTS
   D-Glucosamine [extracellular space] + Phosphoenolpyruvate [cytosol] -> D-Glucosamine 6-phosphate [cytosol] + pyruvate [cytosol]
   Genes: g.239847.CDS.734 and (g.239847.CDS.1373 or g.239847.CDS.383)

70. gbbtn[c] ABC transport
   ATP [cytosol] + gamma-butyrobetaine [extracellular space] + H2O [cytosol] -> ADP [cytosol] + gamma-butyrobetaine [cytosol] + H+ [cytosol] + phosphate [cytosol]
   Genes: g.239847.CDS.141 and unknown genes

71. Glycoaldehydye reversible transport
   glycolaldehyde [extracellular space] <-> glycolaldehyde [cytosol]

72. D-gluconate transport via proton symport, reversible
   D-gluconate [extracellular space] + H+ [extracellular space] <-> D-gluconate [cytosol] + H+ [cytosol]
   Genes: g.239847.CDS.1885

73. D-glucose transport via ABC system, EC 3.6.3.17
   ATP [cytosol] + D-glucose [extracellular space] + H2O [cytosol] -> ADP [cytosol] + D-glucose [cytosol] + H+ [cytosol] + phosphate [cytosol]
   Genes: ((g.239847.CDS.3654 or g.239847.CDS.3599) and (g.239847.CDS.3281 or g.239847.CDS.3140) and unknown gene) or g.239847.CDS.321

74. D-glucose transport via PEP:Pyr PTS
   D-glucose [extracellular space] + Phosphoenolpyruvate [cytosol] -> D-Glucose 6-phosphate [cytosol] + pyruvate [cytosol]
   Genes: ((g.239847.CDS.3477 or g.239847.CDS.939 or g.239847.CDS.564) and (g.239847.CDS.939 or g.239847.CDS.564) and (g.239847.CDS.939 or g.239847.CDS.564)) or ((g.239847.CDS.564 or g.239847.CDS.939 or g.239847.CDS.3477) and (g.239847.CDS.564 or g.239847.CDS.939) and (g.239847.CDS.1373 or g.239847.CDS.383) and g.239847.CDS.734 and (g.239847.CDS.939 or g.239847.CDS.564)) or (g.239847.CDS.255 and g.239847.CDS.255)

75. L-glutamine transport via ABC system, EC 3.6.3.21
   ATP [cytosol] + L-glutamine [extracellular space] + H2O [cytosol] -> ADP [cytosol] + L-glutamine [cytosol] + H+ [cytosol] + phosphate [cytosol]
   Genes: unknown gene and g.239847.CDS.2531 and unknown gene

76. L-glutamine reversible transport via proton symport
   L-glutamine [extracellular space] + H+ [extracellular space] <-> L-glutamine [cytosol] + H+ [cytosol]

77. L-glutamate transport via proton symport, reversible
   L-glutamate(1-) [extracellular space] + H+ [extracellular space] <-> L-glutamate(1-) [cytosol] + H+ [cytosol]
   Genes: g.239847.CDS.3221

78. Glycyl-L-asparagine transport via ABC system
   ATP [cytosol] + Glycyl-L-asparagine [extracellular space] + H2O [cytosol] -> ADP [cytosol] + Glycyl-L-asparagine [cytosol] + H+ [cytosol] + phosphate [cytosol]
   Genes: (g.239847.CDS.1998 or g.239847.CDS.3222 or g.239847.CDS.3232 or g.239847.CDS.3375) or (g.239847.CDS.1038 or g.239847.CDS.3602) or g.239847.CDS.3070 or (g.239847.CDS.3085 or g.239847.CDS.3088 or g.239847.CDS.1494 or g.239847.CDS.1388 or g.239847.CDS.3170 or g.239847.CDS.1025)

79. Glycyl-L-aspartate transport via ABC system
   ATP [cytosol] + Glycyl-L-aspartate [extracellular space] + H2O [cytosol] -> ADP [cytosol] + Glycyl-L-aspartate [cytosol] + H+ [cytosol] + phosphate [cytosol]
   Genes: (g.239847.CDS.3232 or g.239847.CDS.3375 or g.239847.CDS.1998 or g.239847.CDS.3222) or (g.239847.CDS.3602 or g.239847.CDS.1038) or g.239847.CDS.3070 or (g.239847.CDS.3085 or g.239847.CDS.1494 or g.239847.CDS.3088 or g.239847.CDS.3170 or g.239847.CDS.1388 or g.239847.CDS.1025)

80. Glycine betaine transport via ABC system
   ATP [cytosol] + glycine betaine [extracellular space] + H2O [cytosol] -> ADP [cytosol] + glycine betaine [cytosol] + H+ [cytosol] + phosphate [cytosol]
   Genes: (unknown gene and g.239847.CDS.141 and unknown gene) or (g.239847.CDS.1658 or g.239847.CDS.1126) or (g.239847.CDS.460 or g.239847.CDS.1316) or g.239847.CDS.141

81. sn-Glycerol 3-phosphate transport via ABC system, EC 3.6.3.20
   ATP [cytosol] + Glycerol 3-phosphate [extracellular space] + H2O [cytosol] -> ADP [cytosol] + Glycerol 3-phosphate [cytosol] + H+ [cytosol] + phosphate [cytosol]
   Genes: g.239847.CDS.396 or (g.239847.CDS.780 or g.239847.CDS.662) or g.239847.CDS.334 or g.239847.CDS.499

82. glycerol-3-phosphate transport in via proton symport
   Glycerol 3-phosphate [extracellular space] + H+ [extracellular space] <-> Glycerol 3-phosphate [cytosol] + H+ [cytosol]
   Genes: g.239847.CDS.787

83. glycolate transport via proton symport, reversible
   glycolate [extracellular space] + H+ [extracellular space] <-> glycolate [cytosol] + H+ [cytosol]

84. Gly-Cys ABC transporter
   ATP [cytosol] + Gly-Cys [extracellular space] + H2O [cytosol] -> ADP [cytosol] + Gly-Cys [cytosol] + H+ [cytosol] + phosphate [cytosol]
   Genes: (g.239847.CDS.3375 or g.239847.CDS.3232 or g.239847.CDS.3222 or g.239847.CDS.1998) or (g.239847.CDS.1038 or g.239847.CDS.3602) or g.239847.CDS.3070 or (g.239847.CDS.1025 or g.239847.CDS.3170 or g.239847.CDS.1388 or g.239847.CDS.1494 or g.239847.CDS.3088 or g.239847.CDS.3085)

85. Glycerol Transport via Channel
   Glycerol [cytosol] <-> Glycerol [extracellular space]
   Genes: g.239847.CDS.3666

86. Glycyl-L-glutamine transport via ABC system
   ATP [cytosol] + Glycyl-L-glutamine [extracellular space] + H2O [cytosol] -> ADP [cytosol] + Glycyl-L-glutamine [cytosol] + H+ [cytosol] + phosphate [cytosol]
   Genes: (g.239847.CDS.3232 or g.239847.CDS.3375 or g.239847.CDS.1998 or g.239847.CDS.3222) or (g.239847.CDS.3602 or g.239847.CDS.1038) or g.239847.CDS.3070 or (g.239847.CDS.3170 or g.239847.CDS.1388 or g.239847.CDS.1025 or g.239847.CDS.3085 or g.239847.CDS.1494 or g.239847.CDS.3088)

87. Glycyl-L-glutamate transport via ABC system
   ATP [cytosol] + Glycyl-L-glutamate [extracellular space] + H2O [cytosol] -> ADP [cytosol] + Glycyl-L-glutamate [cytosol] + H+ [cytosol] + phosphate [cytosol]
   Genes: (g.239847.CDS.3222 or g.239847.CDS.1998 or g.239847.CDS.3375 or g.239847.CDS.3232) or (g.239847.CDS.1038 or g.239847.CDS.3602) or g.239847.CDS.3070 or (g.239847.CDS.1388 or g.239847.CDS.3170 or g.239847.CDS.1025 or g.239847.CDS.3085 or g.239847.CDS.3088 or g.239847.CDS.1494)

88. Transport of Glycylleucine by the Apical Pept1 Amino Acid Transporters
   Glycylleucine [extracellular space] + H+ [extracellular space] -> Glycylleucine [cytosol] + H+ [cytosol]
   Genes: (g.239847.CDS.3232 or g.239847.CDS.3375 or g.239847.CDS.1998 or g.239847.CDS.3222) or (g.239847.CDS.3602 or g.239847.CDS.1038) or g.239847.CDS.3070 or (g.239847.CDS.3085 or g.239847.CDS.3088 or g.239847.CDS.1494 or g.239847.CDS.1388 or g.239847.CDS.3170 or g.239847.CDS.1025)

89. Glycyl-L-methionine transport via ABC system
   ATP [cytosol] + Glycyl-L-methionine [extracellular space] + H2O [cytosol] -> ADP [cytosol] + Glycyl-L-methionine [cytosol] + H+ [cytosol] + phosphate [cytosol]
   Genes: (g.239847.CDS.3222 or g.239847.CDS.1998 or g.239847.CDS.3232 or g.239847.CDS.3375) or (g.239847.CDS.3602 or g.239847.CDS.1038) or g.239847.CDS.3070 or (g.239847.CDS.1025 or g.239847.CDS.3170 or g.239847.CDS.1388 or g.239847.CDS.1494 or g.239847.CDS.3088 or g.239847.CDS.3085)

Subsystem: Transport, extracellular